Xylan Metabolism in an organism or community that the file does not name
Subsystem of B_fragilis (behzadk/ParaGEM), a genome-scale metabolic model of an organism or community that the file does not name. It holds 4 reactions and 2 genes.
The model file names no subsystems; reactions are grouped by the subsystem or pathway that their identifiers have in BiGG, VMH, KEGG or MetaCyc, so a group may be only a fragment of its pathway.

reaction | equation | compartment | EC | gene rule | PMID
Alpha-glucuronidase, de-branching xylan | H2O + Xylan (4 backbone units, 1 glcur side chain) ⇌ D-Glucuronate + Xylotetraose | cytosol | - | - | -
Exo-xylosidase | 3 H2O + Xylotetraose ⇌ 4 D-Xylose | cytosol | - | CAH06053_1 or CAH06512_1 | -
Exo-xylosidase | 2 H2O + Xylotriose ⇌ 3 D-Xylose | cytosol | - | CAH06053_1 or CAH06512_1 | -
Exo-xylosidase | H2O + Xylobiose ⇌ 2 D-Xylose | cytosol | - | CAH06053_1 or CAH06512_1 | -

Genes: CAH06053_1, CAH06512_1